glycolysis I (from glucose 6-phosphate) in Streptococcus sp. M143
Subsystem of Generated by homology with MetaCyc database (JunGeng/Microbiota-D3), a genome-scale metabolic model of Streptococcus sp. M143. It holds 9 reactions and 9 genes.

- 2-phospho-D-glycerate <-> 3-phospho-D-glycerate in the system. 2,3-bisphosphoglycerate-dependent phosphoglycerate mutase (EC 5.4.2.11), encoded by WP_000240121.1.
- ATP + 3-phospho-D-glycerate <-> ADP + 3-phospho-D-glyceroyl-phosphate in the system. phosphoglycerate kinase;3-phosphoglycerate kinase (EC 2.7.2.3), encoded by WP_001096778.1.
- D-glyceraldehyde 3-phosphate + NAD+ + phosphate <-> 3-phospho-D-glyceroyl-phosphate + NADH + H+ in the system. glyceraldehyde-3-phosphate dehydrogenase;NAD-dependent glyceraldehyde-3-phosphate dehydrogenase;NAD+-dependent glyceraldehyde-3-phosphate dehydrogenase;glyceraldehyde 3-phosphate dehydrogenase (EC 1.2.1.12), encoded by WP_000260669.1.
- 2-phospho-D-glycerate <-> phosphoenolpyruvate + H2O in the system. enolase;phosphoglycerate enolase;phosphopyruvate hydratase (EC 4.2.1.11), encoded by WP_000022821.1.
- ADP + phosphoenolpyruvate + H+ -> ATP + pyruvate in the system. pyruvate kinase (EC 2.7.1.40), encoded by WP_001042830.1.
- D-glucose-6-phosphate <-> beta-D-fructofuranose 6-phosphate in the system. phosphohexose isomerase;phosphoglucose isomerase;glucose-6-phosphate isomerase;Glucose-6-phosphate isomerase;glucose 6-phosphate isomerase (EC 5.3.1.9), encoded by WP_000018244.1.
- ATP + beta-D-fructofuranose 6-phosphate -> ADP + beta-D-fructose 1,6-bisphosphate + H+ in the system. 6-phosphofructokinase;6-phosphofructose kinase (EC 2.7.1.11), encoded by WP_000820884.1.
- beta-D-fructose 1,6-bisphosphate <-> glycerone phosphate + D-glyceraldehyde 3-phosphate in the system. fructose-bisphosphate aldolase;fructose-1,6-bisphosphate aldolase;D-fructose-1,6-bisphosphate D-glyceraldehyde-3-phosphate-lyase (glycerone-phosphate-forming);fructose bisphosphate aldolase;D-fructose 1,6-bisphosphate aldolase (EC 4.1.2.13), encoded by WP_001019005.1.
- D-glyceraldehyde 3-phosphate <-> glycerone phosphate in the system. triose phosphate isomerase;D-glyceraldehyde-3-phosphate aldose-ketose-isomerase;triosephosphate isomerase;triose-phosphate isomerase (EC 5.3.1.1), encoded by WP_000087899.1.